Cardiolipin Biosynthesis CL(18:1(8Z)/18:1(8Z)/18:1(8Z)/20:4(5Z,8Z,11Z,14Z)) (SMP0651694)

Organism: Rattus norvegicus
Category: Metabolite Pathway / Metabolic
Propagated by homology from SMP0213813

Description
Cardiolipin (CL) is an important component of the inner mitochondrial membrane where it constitutes about 20% of the total lipid composition. It is essential for the optimal function of numerous enzymes that are involved in mitochondrial energy metabolism (Wikipedia). Cardiolipin biosynthesis occurs mainly in the mitochondria, but there also exists an alternative synthesis route for CDP-diacylglycerol that takes place in the endoplasmic reticulum. This second route may supplement this pathway. All membrane-localized enzymes are coloured dark green in the image. First, dihydroxyacetone phosphate (or glycerone phosphate) from glycolysis is used by the cytosolic enzyme glycerol-3-phosphate dehydrogenase [NAD(+)] to synthesize sn-glycerol 3-phosphate. Second, the mitochondrial outer membrane enzyme glycerol-3-phosphate acyltransferase esterifies an acyl-group to the sn-1 position of sn-glycerol 3-phosphate to form 1-acyl-sn-glycerol 3-phosphate (lysophosphatidic acid or LPA). Third, the enzyme 1-acyl-sn-glycerol-3-phosphate acyltransferase converts LPA into phosphatidic acid (PA or 1,2-diacyl-sn-glycerol 3-phosphate) by esterifying an acyl-group to the sn-2 position of the glycerol backbone. PA is then transferred to the inner mitochondrial membrane to continue cardiolipin synthesis. Fourth, magnesium-dependent phosphatidate cytidylyltransferase catalyzes the conversion of PA into CDP-diacylglycerol. Fifth, CDP-diacylglycerol--glycerol-3-phosphate 3-phosphatidyltransferase synthesizes phosphatidylglycerophosphate (PGP). Sixth, phosphatidylglycerophosphatase and protein-tyrosine phosphatase dephosphorylates PGP to form phosphatidylglycerol (PG). Last, cardiolipin synthase catalyzes the synthesis of cardiolipin by transferring a phosphatidyl group from a second CDP-diacylglycerol to PG. It requires a divalent metal cation cofactor.

References
PMID 15057822, PMID 22673903